One subsystem of Lactobacillus parabuchneri strain IPLA 11117 (Tjmoutinho/Lactobacillus), a genome-scale metabolic model of Lentilactobacillus parabuchneri: 11 reactions and 13 genes.
The model file names no subsystems; reactions are grouped by the subsystem or pathway that their identifiers have in BiGG, VMH, KEGG or MetaCyc, so a group may be only a fragment of its pathway.

1. N-Ribosylnicotinamide:orthophosphate ribosyltransferase, EC 2.4.2.1
   Phosphate + N-Ribosylnicotinamide ⇌ H+ + Nicotinamide + Ribose 1-phosphate  (cytosol)
   Genes: 152331_._15_._peg_._1359

2. Nicotinamide amidohydrolase, EC 3.5.1.19, 3.5.1.4
   H2O + Nicotinamide → NH3 + Niacin  (cytosol)
   Genes: 152331_._15_._peg_._185

3. Nicotinate D-ribonucleoside:orthophosphate ribosyltransferase, EC 2.4.2.1
   Phosphate + Nicotinate D-ribonucleoside ⇌ H+ + Niacin + Ribose 1-phosphate  (cytosol)
   Genes: 152331_._15_._peg_._1359

4. Nicotinate D-ribonucleotide:diphosphate phosphoribosyltransferase, EC 2.4.2.11
   PPi + Nicotinate ribonucleotide ⇌ PRPP + Niacin  (cytosol)
   Genes: 152331_._15_._peg_._2708 or 152331_._15_._peg_._44

5. Nicotinate-nucleotide:pyrophosphate phosphoribosyltransferase (carboxylating), EC 2.4.2.19
   H+ + PRPP + Quinolinate → CO2 + PPi + Nicotinate ribonucleotide  (cytosol)
   Genes: 152331_._15_._peg_._2583 or 152331_._15_._peg_._1343

6. ATP:nicotinamide-nucleotide adenylyltransferase, EC 2.7.7.1, 2.7.7.18
   ATP + Nicotinate ribonucleotide ⇌ PPi + Deamido-NAD  (cytosol)
   Genes: 152331_._15_._peg_._263 or 152331_._15_._peg_._263

7. deamido-NAD+:ammonia ligase (AMP-forming), EC 6.3.1.5, 6.3.5.1
   ATP + NH3 + Deamido-NAD → NAD + PPi + AMP + 2 H+  (cytosol)
   Genes: 152331_._15_._peg_._45

8. NADPH:NAD+ oxidoreductase (B-specific), EC 1.6.1.1, 1.6.1.2, 1.6.1.3
   NAD + NADPH ⇌ NADH + NADP  (cytosol)
   Genes: (152331_._15_._peg_._1121 or 152331_._15_._peg_._1122) or 152331_._15_._peg_._1123

9. ATP:N-ribosylnicotinamide 5'-phosphotransferase, EC 2.7.1.22
   ATP + N-Ribosylnicotinamide ⇌ ADP + H+ + Nicotinamide ribonucleotide  (cytosol)
   Genes: 152331_._15_._peg_._470

10. ATP:nicotinamide-nucleotide adenylyltransferase, EC 2.7.7.1, 2.7.7.18
   ATP + Nicotinamide ribonucleotide ⇌ NAD + PPi  (cytosol)
   Genes: 152331_._15_._peg_._263

11. ATP:NAD+ 2'-phosphotransferase, EC 2.7.1.23
   ATP + NAD ⇌ NADP + ADP + H+  (cytosol)
   Genes: 152331_._15_._peg_._976

Genes: 152331_._15_._peg_._2583, 152331_._15_._peg_._1343, 152331_._15_._peg_._185, 152331_._15_._peg_._263, 152331_._15_._peg_._1359, 152331_._15_._peg_._1121, 152331_._15_._peg_._1122, 152331_._15_._peg_._1123, 152331_._15_._peg_._2708, 152331_._15_._peg_._44, 152331_._15_._peg_._470, 152331_._15_._peg_._976, 152331_._15_._peg_._45

Subsystem: Nicotinate and nicotinamide metabolism